Fatty acid oxidation, peroxisome in Homo sapiens
Subsystem of RECON1 (zakandrewking/Theseus), a genome-scale metabolic model of Homo sapiens. It holds 19 reactions and 6 genes.

reaction | equation | compartment | EC | gene rule | PMID
Beta oxidation of long chain fatty acid | 3 CoA + 3 H2O + 3 NAD+ + nervonyl coenzyme A + 3 O2 => 3 Acetyl-CoA + 3 H+ + 3 Hydrogen peroxide + 3 NADH + Octadecenoyl-CoA (n-C18:1CoA) | peroxisome | - | (EHHADH and ACAA1 and ACOX1) or (EHHADH and ACAA1 and ACOX1) or (ACAA1 and HSD17B4 and ACOX1) or (ACAA1 and HSD17B4 and ACOX1) | -
Beta oxidation of long chain fatty acid | CoA + H2O + NAD+ + O2 + tetracosatetraenoyl coenzyme A => Acetyl-CoA + adrenyl coenzyme A + H+ + Hydrogen peroxide + NADH | peroxisome | - | (EHHADH and ACAA1 and ACOX1) or (ACAA1 and HSD17B4 and ACOX1) or (EHHADH and ACAA1 and ACOX1) or (ACAA1 and HSD17B4 and ACOX1) | -
Beta oxidation of long chain fatty acid | adrenyl coenzyme A + CoA + H2O + NAD+ + O2 => Acetyl-CoA + C20:4-CoA + H+ + Hydrogen peroxide + NADH | peroxisome | - | (EHHADH and ACAA1 and ACOX1) or (ACAA1 and HSD17B4 and ACOX1) or (EHHADH and ACAA1 and ACOX1) or (ACAA1 and HSD17B4 and ACOX1) | -
Beta oxidation of long chain fatty acid | CoA + H2O + NAD+ + O2 + tetracosapentaenoyl coenzyme A, n-3 => Acetyl-CoA + clupanodonyl CoA + H+ + Hydrogen peroxide + NADH | peroxisome | - | (EHHADH and ACAA1 and ACOX1) or (ACAA1 and HSD17B4 and ACOX1) or (EHHADH and ACAA1 and ACOX1) or (ACAA1 and HSD17B4 and ACOX1) | -
Beta oxidation of long chain fatty acid | CoA + H2O + NAD+ + O2 + tetracosapentaenoyl coenzyme A, n-6 => Acetyl-CoA + docosa-4,7,10,13,16-pentaenoyl coenzyme A + H+ + Hydrogen peroxide + NADH | peroxisome | - | (ACAA1 and HSD17B4 and ACOX1) or (EHHADH and ACAA1 and ACOX1) or (EHHADH and ACAA1 and ACOX1) or (ACAA1 and HSD17B4 and ACOX1) | -
Beta oxidation of long chain fatty acid | 2 CoA + docosa-4,7,10,13,16-pentaenoyl coenzyme A + 2 H2O + 2 NAD+ => 2 Acetyl-CoA + 2 H+ + gamma-linolenoyl-CoA + 2 NADH | peroxisome | - | (EHHADH and ACAA1 and ACOX1) or (EHHADH and ACAA1 and ACOX1) or (ACAA1 and HSD17B4 and ACOX1) or (ACAA1 and HSD17B4 and ACOX1) | -
Beta oxidation of long chain fatty acid | 5 CoA + 5 H2O + gamma-linolenoyl-CoA + 5 NAD+ + 2 O2 => 5 Acetyl-CoA + 5 H+ + 2 Hydrogen peroxide + 5 NADH + Octanoyl-CoA (n-C8:0CoA) | peroxisome | - | (EHHADH and ACAA1 and ACOX1) or (EHHADH and ACAA1 and ACOX1) or (ACAA1 and HSD17B4 and ACOX1) or (ACAA1 and HSD17B4 and ACOX1) | -
Beta oxidation of long chain fatty acid | CoA + docosa-4,7,10,13,16-pentaenoyl coenzyme A + H2O + NAD+ + O2 => Acetyl-CoA + H+ + Hydrogen peroxide + NADH + timnodonyl coenzyme A | peroxisome | - | (EHHADH and ACAA1 and ACOX1) or (ACAA1 and HSD17B4 and ACOX1) or (EHHADH and ACAA1 and ACOX1) or (ACAA1 and HSD17B4 and ACOX1) | -
Beta oxidation of long chain fatty acid | CoA + H2O + NAD+ + timnodonyl coenzyme A => Acetyl-CoA + H+ + NADH + stearidonyl coenzyme A | peroxisome | - | (ACAA1 and HSD17B4 and ACOX1) or (ACAA1 and HSD17B4 and ACOX1) or (EHHADH and ACAA1 and ACOX1) or (EHHADH and ACAA1 and ACOX1) | -
Beta oxidation of long chain fatty acid | 5 CoA + 5 H2O + 5 NAD+ + O2 + stearidonyl coenzyme A => 5 Acetyl-CoA + 5 H+ + Hydrogen peroxide + 5 NADH + Octanoyl-CoA (n-C8:0CoA) | peroxisome | - | (EHHADH and ACAA1 and ACOX1) or (ACAA1 and HSD17B4 and ACOX1) or (EHHADH and ACAA1 and ACOX1) or (ACAA1 and HSD17B4 and ACOX1) | -
Beta oxidation of long chain fatty acid | CoA + H2O + NAD+ + O2 + tetracosahexaenoyl coenzyme A => Acetyl-CoA + cervonyl coenzyme A + H+ + Hydrogen peroxide + NADH | peroxisome | - | (ACAA1 and HSD17B4 and ACOX1) or (EHHADH and ACAA1 and ACOX1) or (EHHADH and ACAA1 and ACOX1) or (ACAA1 and HSD17B4 and ACOX1) | -
Beta oxidation of long chain fatty acid | cervonyl coenzyme A + CoA + H2O + NAD+ => Acetyl-CoA + H+ + NADH + timnodonyl coenzyme A | peroxisome | - | (ACAA1 and HSD17B4 and ACOX1) or (EHHADH and ACAA1 and ACOX1) or (EHHADH and ACAA1 and ACOX1) or (ACAA1 and HSD17B4 and ACOX1) | -
Beta oxidation of long chain fatty acid | CoA + H2O + Hexacosanoyl-CoA (n-C26:0CoA) + NAD+ + O2 => Acetyl-CoA + H+ + Hydrogen peroxide + lignocericyl coenzyme A + NADH | peroxisome | - | (EHHADH and ACAA1 and ACOX1) or (EHHADH and ACAA1 and ACOX1) or (ACAA1 and HSD17B4 and ACOX1) or (ACAA1 and HSD17B4 and ACOX1) | -
Beta oxidation of long chain fatty acid | 2 CoA + 2 H2O + lignocericyl coenzyme A + 2 NAD+ + 2 O2 => 2 Acetyl-CoA + arachidyl coenzyme A + 2 H+ + 2 Hydrogen peroxide + 2 NADH | peroxisome | - | (EHHADH and ACAA1 and ACOX1) or (ACAA1 and HSD17B4 and ACOX1) or (EHHADH and ACAA1 and ACOX1) or (ACAA1 and HSD17B4 and ACOX1) | -
Beta oxidation of long chain fatty acid | arachidyl coenzyme A + CoA + H2O + NAD+ + O2 => Acetyl-CoA + H+ + Hydrogen peroxide + NADH + Stearoyl-CoA (n-C18:0CoA) | peroxisome | - | (EHHADH and ACAA1 and ACOX1) or (EHHADH and ACAA1 and ACOX1) or (ACAA1 and HSD17B4 and ACOX1) or (ACAA1 and HSD17B4 and ACOX1) | -
Beta oxidation of long chain fatty acid | CoA + H2O + NAD+ + O2 + Stearoyl-CoA (n-C18:0CoA) => Acetyl-CoA + H+ + Hydrogen peroxide + NADH + Palmitoyl-CoA (n-C16:0CoA) | peroxisome | - | (EHHADH and ACAA1 and ACOX1) or (ACAA1 and HSD17B4 and ACOX1) or (EHHADH and ACAA1 and ACOX1) or (ACAA1 and HSD17B4 and ACOX1) | -
Beta oxidation of long chain fatty acid | 4 CoA + 4 H2O + 4 NAD+ + 4 O2 + Palmitoyl-CoA (n-C16:0CoA) => 4 Acetyl-CoA + 4 H+ + 4 Hydrogen peroxide + 4 NADH + Octanoyl-CoA (n-C8:0CoA) | peroxisome | - | (EHHADH and ACAA1 and ACOX1) or (ACAA1 and HSD17B4 and ACOX1) or (EHHADH and ACAA1 and ACOX1) or (ACAA1 and HSD17B4 and ACOX1) | -
peroxisomal lumped long chain fatty acid oxidation | 3 CoA + 3 H2O + 3 NAD+ + 2 O2 + pristanoyl coa => Acetyl-CoA + 4,8 dimethylnonanoyl-CoA + 3 H+ + 2 Hydrogen peroxide + 3 NADH + 2 Propanoyl-CoA | peroxisome | - | EHHADH and ACAA1 and HSD17B4 and ACOX3 | -
Phytanoyl-CoA dioxygenase, peroxisomal | 2-Oxoglutarate + O2 + phytanyl coa => CO2 + 2-Hydroxyphytanoyl-CoA + Succinate | peroxisome | 1.14.11.18 | PHYH | -